One subsystem of AGORA2 Escherichia coli DEC14A, a genome-scale metabolic model of Escherichia coli DEC14A, version 2.01: 11 reactions and 10 genes.

reaction | equation | compartment | EC | gene rule | PMID
1-Phosphatidyl-1D-Myo-Inositol-3, 4-Bisphosphate 4-Phosphohydrolase | H2O + 1-phosphatidyl-1D-myo-inositol 3,4-bisphosphate(5-) → 1-phosphatidyl-1D-myo-inositol 3-phosphate(3-) + phosphate | cytosol | 3.1.3.66 | BE34_RS01340 | -
Inositol-1, 4, 5-Trisphosphate 3-Kinase | ATP + 1D-myo-inositol 1,4,5-trisphosphate(6-) → ADP + H+ + 1D-myo-inositol 1,3,4,5-tetrakisphosphate(8-) | cytosol | - | WP_000570542.1 or BE34_RS17590 | -
Inositol-1, 3, 4, 5-Trisphosphate 5-Phosphatase | H2O + 1D-myo-inositol 1,3,4,5-tetrakisphosphate(8-) → 1D-myo-inositol 1,3,4-trisphosphate(6-) + phosphate | cytosol | - | WP_000589423.1 | -
Inositol-1, 4, 5-Trisphosphate 5-Phosphatase | H2O + 1D-myo-inositol 1,4,5-trisphosphate(6-) → (1R,2R,3R,4R,5R,6S)-2,3,5,6-tetrahydroxy-4-(phosphonatooxy)cyclohexyl phosphate + phosphate | cytosol | - | WP_000589423.1 | -
Myo-Inositol 1-Phosphatase | H2O + 1D-myo-inositol 1-phosphate(2-) → myo-inositol + phosphate | cytosol | 3.1.3.25 | BE34_RS09810 | -
Inositol-3, 4-Bisphosphate 4-Phosphatase | H2O + 1D-myo-Inositol 3,4-bisphosphate → 1D-myo-inositol 3-phosphate(2-) + phosphate | cytosol | 3.1.3.66 | BE34_RS01340 | -
Myo-Inositol 3-Phosphatase | H2O + 1D-myo-inositol 3-phosphate(2-) → myo-inositol + phosphate | cytosol | 3.1.3.25 | BE34_RS09810 | -
Myo-Inositol 4-Phosphatase | H2O + 1D-myo-inositol 4-phosphate(2-) → myo-inositol + phosphate | cytosol | 3.1.3.25 | BE34_RS09810 | -
myo-Inositol-hexakisphosphate 6-phosphohydrolase | H2O + myo-inositol hexakisphosphate(12-) ⇌ myo-inositol 1,3,4,5,6-pentakisphosphate(10-) + phosphate | cytosol | - | BE34_RS00325 or WP_001132972.1 | -
Phosphatidylinositol-3,4,5-trisphosphate 3-phosphohydrolase | H2O + 1-phosphatidyl-1D-myo-inositol 3,4,5-trisphosphate(7-) ⇌ phosphatidylinositol 4,5-bisphosphate + phosphate | cytosol | - | WP_000491499.1 | -
ATP:1-phosphatidyl-1D-myo-inositol-4-phosphate 5-phosphotransferase | ATP + 1-phosphatidyl-1D-myo-inositol 4-phosphate(3-) ⇌ ADP + H+ + phosphatidylinositol 4,5-bisphosphate | cytosol | - | WP_000818618.1 or WP_000193393.1 | -

Subsystem: Inositol phosphate metabolism